cmtKEGG (sysbiomics/Cordyceps_militaris-GEM): Glutathione metabolism
Organism: an organism or community that the file does not name
23 reactions and 29 genes.

1. Isocitrate:NADP+ oxidoreductase (decarboxylating), EC 1.1.1.42
   NADP+ + Isocitrate <=> NADPH + CO2 + 2-Oxoglutarate + H+  (system)
   Genes: CCM_08506
   Note: Included by getKEGGModelFromOrganism (without HMMs)

2. L-ornithine carboxy-lyase (putrescine-forming), EC 4.1.1.17
   L-Ornithine <=> CO2 + Putrescine  (system)
   Genes: CCM_07906
   Note: Included by getKEGGModelFromOrganism (without HMMs)

3. S-adenosylmethioninamine:putrescine 3-aminopropyltransferase, EC 2.5.1.16
   Putrescine + S-Adenosylmethioninamine <=> 5'-Methylthioadenosine + Spermidine  (system)
   Genes: CCM_00554
   Note: Included by getKEGGModelFromOrganism (without HMMs)

4. S-adenosylmethioninamine:spermidine 3-aminopropyltransferase, EC 2.5.1.16, 2.5.1.22
   Spermidine + S-Adenosylmethioninamine <=> 5'-Methylthioadenosine + Spermine  (system)
   Genes: CCM_00554
   Note: Included by getKEGGModelFromOrganism (without HMMs)

5. 6-phospho-D-gluconate:NADP+ 2-oxidoreductase (decarboxylating), EC 1.1.1.44, 1.1.1.351
   NADP+ + 6-Phospho-D-gluconate <=> NADPH + CO2 + H+ + D-Ribulose 5-phosphate  (system)
   Genes: CCM_06873
   Note: Included by getKEGGModelFromOrganism (without HMMs)

6. beta-D-glucose-6-phosphate:NADP+ 1-oxoreductase, EC 1.1.1.49, 1.1.1.363
   NADP+ + beta-D-Glucose 6-phosphate <=> NADPH + H+ + D-Glucono-1,5-lactone 6-phosphate  (system)
   Genes: CCM_06983
   Note: Included by getKEGGModelFromOrganism (without HMMs)

7. S-adenosylmethioninamine:cadaverine 3-aminopropyltransferase, EC 2.5.1.16
   S-Adenosylmethioninamine + Cadaverine => 5'-Methylthioadenosine + Aminopropylcadaverine  (system)
   Genes: CCM_00554
   Note: Included by getKEGGModelFromOrganism (without HMMs)

8. glutathione:NADP+ oxidoreductase, EC 1.8.1.7
   NADPH + H+ + Glutathione disulfide => NADP+ + 2 Glutathione  (system)
   Genes: CCM_09201
   Note: Included by getKEGGModelFromOrganism (without HMMs)

9. glutathione:hydrogen-peroxide oxidoreductase, EC 1.11.1.9
   Hydrogen peroxide + 2 Glutathione => 2 H2O + Glutathione disulfide  (system)
   Genes: CCM_03086
   Note: Included by getKEGGModelFromOrganism (without HMMs)

10. glutathione gamma-glutamylaminopeptidase, EC 3.4.19.13
   H2O + Glutathione <=> L-Glutamate + Cys-Gly  (system)
   Genes: CCM_02065 or CCM_02473 or CCM_05577 or CCM_05722 or CCM_09583
   Note: Included by getKEGGModelFromOrganism (without HMMs)

11. 5-oxo-L-proline amidohydrolase (ATP-hydrolysing), EC 3.5.2.9
   2 H2O + ATP + 5-Oxoproline <=> ADP + Orthophosphate + L-Glutamate  (system)
   Genes: CCM_05361 or CCM_07164
   Note: Included by getKEGGModelFromOrganism (without HMMs)

12. L-glutamate:L-cysteine gamma-ligase (ADP-forming), EC 6.3.2.2
   ATP + L-Glutamate + L-Cysteine <=> ADP + Orthophosphate + gamma-L-Glutamyl-L-cysteine  (system)
   Genes: CCM_00539 or CCM_08133
   Note: Included by getKEGGModelFromOrganism (without HMMs)

13. gamma-L-glutamyl-L-cysteine:glycine ligase (ADP-forming), EC 6.3.2.3
   ATP + Glycine + gamma-L-Glutamyl-L-cysteine <=> ADP + Orthophosphate + Glutathione  (system)
   Genes: CCM_01501
   Note: Included by getKEGGModelFromOrganism (without HMMs)

14. glutathione:L-amino-acid 5-glutamyltransferase, EC 2.3.2.2
   Glutathione + L-Amino acid <=> Cys-Gly + (5-L-Glutamyl)-L-amino acid  (system)
   Genes: CCM_02065 or CCM_02473 or CCM_05577 or CCM_05722 or CCM_09583
   Note: Included by getKEGGModelFromOrganism (without HMMs)

15. L-cysteinylglycine dipeptidase, EC 3.4.11.1, 3.4.11.2, 3.4.11.23, 3.4.13.-
   H2O + Cys-Gly <=> Glycine + L-Cysteine  (system)
   Genes: CCM_05545
   Note: Included by getKEGGModelFromOrganism (without HMMs)

16. glutathione gamma-glutamyl cyclotransferase (5-oxoproline-forming), EC 4.3.2.7
   Glutathione <=> Cys-Gly + 5-Oxoproline  (system)
   Genes: CCM_06345
   Note: Included by getKEGGModelFromOrganism (without HMMs)

17. RX:glutathione R-transferase, EC 2.5.1.18
   Glutathione + RX => Halide + R-S-Glutathione  (system)
   Genes: CCM_01615 or CCM_02411 or CCM_02549 or CCM_03961 or CCM_03992 or CCM_05274 or CCM_06544 or CCM_09672
   Note: Included by getKEGGModelFromOrganism (without HMMs)

18. (5-glutamyl)-peptide:amino-acid 5-glutamyltransferase, EC 2.3.2.2
   H2O + R-S-Glutathione => L-Glutamate + R-S-Cysteinylglycine  (system)
   Genes: CCM_02065 or CCM_02473 or CCM_05577 or CCM_05722 or CCM_09583
   Note: Included by getKEGGModelFromOrganism (without HMMs)

19. rxn12003, EC 3.4.11.1, 3.4.11.2, 3.4.11.23, 3.4.13.-
   H2O + R-S-Cysteinylglycine => Glycine + S-Substituted L-cysteine  (system)
   Genes: CCM_05545
   Note: Included by getKEGGModelFromOrganism (without HMMs)

20. 2'-deoxyribonucleoside-diphosphate:tryparedoxin-disulfide 2'-oxidoreductase, EC 1.17.4.1
   Ribonucleoside diphosphate + Tryparedoxin => H2O + 2'-Deoxyribonucleoside diphosphate + Tryparedoxin disulfide  (system)
   Genes: CCM_01863 or CCM_05761
   Note: Included by getKEGGModelFromOrganism (without HMMs)

21. 2'-deoxyribonucleoside-diphosphate:trypanothione-disulfide 2'-oxidoreductase, EC 1.17.4.1
   H2O + Trypanothione disulfide + 2'-Deoxyribonucleoside diphosphate <=> Trypanothione + Ribonucleoside diphosphate  (system)
   Genes: CCM_01863 or CCM_05761
   Note: Included by getKEGGModelFromOrganism (without HMMs)

22. rxn12048
   Trypanothione + Dehydroascorbate => Ascorbate + Trypanothione disulfide  (system)
   Note: Included by getKEGGModelFromOrganism (without HMMs). Spontaneous reaction

23. rxn12051
   Trypanothione + Tryparedoxin disulfide => Trypanothione disulfide + Tryparedoxin  (system)
   Note: Included by getKEGGModelFromOrganism (without HMMs). Spontaneous reaction